Vitamin B6 metabolism in an organism or community that the file does not name
Subsystem of iSlop (maureencarey/paradigm), a genome-scale metabolic model of an organism or community that the file does not name. It holds 3 reactions.
The model file names no subsystems; reactions are grouped by the subsystem or pathway that their identifiers have in BiGG, VMH, KEGG or MetaCyc, so a group may be only a fragment of its pathway.

reaction | equation | compartment | EC | gene rule | PMID
Pyridoxamine:oxygen oxidoreductase (deaminating) | H2O + O2 + Pyridoxamine → Hydrogen peroxide + Ammonium + Pyridoxal | cytoplasm | 1.4.3.5 | - | -
Pyridoxine oxidase | O2 + Pyridoxine → Hydrogen peroxide + Pyridoxal | cytoplasm | 1.4.3.5, 1.1.3.12 | - | -
Pyridoxamine-pyruvic transaminase | Pyridoxamine + Pyruvate → L-Alanine + Pyridoxal | cytoplasm | - | - | -